Terpenoid backbone biosynthesis - Streptomyces sp. RPA4-2
KEGG pathway srpz00900
Organism: Streptomyces sp. RPA4-2 (Prokaryotes > Bacteria > Actinomycetota > Streptomyces)
Projected from a reference pathway through KEGG orthologs, so not all of it need apply to this organism.
Class: Metabolism > Metabolism of terpenoids and polyketides

Terpenoids, also known as isoprenoids, are a large class of natural products consisting of isoprene (C5) units. There are two biosynthetic pathways, the mevalonate pathway and the non-mevalonate pathway or the MEP/DOXP pathway, for the terpenoid building blocks: isopentenyl diphosphate (IPP) and dimethylallyl diphosphate (DMAPP). The action of prenyltransferases then generates higher-order building blocks: geranyl diphosphate (GPP), farsenyl diphosphate (FPP), and geranylgeranyl diphosphate (GGPP), which are the precursors of monoterpenoids (C10), sesquiterpenoids (C15), and diterpenoids (C20), respectively. Condensation of these building blocks gives rise to the precursors of sterols (C30) and carotenoids (C40). The MEP/DOXP pathway is absent in higher animals and fungi, but in green plants the MEP/DOXP and mevalonate pathways co-exist in separate cellular compartments. The MEP/DOXP pathway, operating in the plastids, is responsible for the formation of essential oil monoterpenes and linalyl acetate, some sesquiterpenes, diterpenes, and carotenoids and phytol. The mevalonate pathway, operating in the cytosol, gives rise to triterpenes, sterols, and most sesquiterpenes.

## C5 isoprenoid biosynthesis, non-mevalonate pathway (module M00096, complete in this genome)
1) D-Glyceraldehyde 3-phosphate + Pyruvate <=> 1-Deoxy-D-xylulose 5-phosphate. Pyruvate + D-Glyceraldehyde 3-phosphate <=> 1-Deoxy-D-xylulose 5-phosphate + CO2 (R05636, EC 2.2.1.7). Catalysed by 1-deoxy-D-xylulose-5-phosphate synthase: dxs (HEP85_01745), dxs (HEP85_30110), dxs (HEP85_33410).
2) 1-Deoxy-D-xylulose 5-phosphate => 2-C-Methyl-D-erythritol 4-phosphate. 2-C-Methyl-D-erythritol 4-phosphate + NADP+ <=> 1-Deoxy-D-xylulose 5-phosphate + NADPH + H+ (R05688, EC 1.1.1.267). Catalysed by 1-deoxy-D-xylulose-5-phosphate reductoisomerase: dxr (HEP85_28930).
3) 2-C-Methyl-D-erythritol 4-phosphate => 4-(Cytidine 5'-diphospho)-2-C-methyl-D-erythritol. 2-C-Methyl-D-erythritol 4-phosphate + CTP <=> 4-(Cytidine 5'-diphospho)-2-C-methyl-D-erythritol + Diphosphate (R05633, EC 2.7.7.60). Catalysed by 2-C-methyl-D-erythritol 4-phosphate cytidylyltransferase: ispD (HEP85_18900).
4) 4-(Cytidine 5'-diphospho)-2-C-methyl-D-erythritol => 2-Phospho-4-(cytidine 5'-diphospho)-2-C-methyl-D-erythritol. 4-(Cytidine 5'-diphospho)-2-C-methyl-D-erythritol + ATP <=> 2-Phospho-4-(cytidine 5'-diphospho)-2-C-methyl-D-erythritol + ADP (R05634, EC 2.7.1.148). Catalysed by 4-diphosphocytidyl-2-C-methyl-D-erythritol kinase: HEP85_17420.
5) 2-Phospho-4-(cytidine 5'-diphospho)-2-C-methyl-D-erythritol => 2-C-Methyl-D-erythritol 2,4-cyclodiphosphate. 2-Phospho-4-(cytidine 5'-diphospho)-2-C-methyl-D-erythritol <=> 2-C-Methyl-D-erythritol 2,4-cyclodiphosphate + CMP (R05637, EC 4.6.1.12). Catalysed by 2-C-methyl-D-erythritol 2,4-cyclodiphosphate synthase: ispF (HEP85_18895).
6) 2-C-Methyl-D-erythritol 2,4-cyclodiphosphate => 1-Hydroxy-2-methyl-2-butenyl 4-diphosphate. 2-C-Methyl-D-erythritol 2,4-cyclodiphosphate + 2 Reduced ferredoxin <=> 1-Hydroxy-2-methyl-2-butenyl 4-diphosphate + H2O + 2 Oxidized ferredoxin (R08689, EC 1.17.7.1). Catalysed by (E)-4-hydroxy-3-methylbut-2-enyl-diphosphate synthase: ispG (HEP85_28940), ispG (HEP85_33405). Alternatively: 1-Hydroxy-2-methyl-2-butenyl 4-diphosphate + H2O + Oxidized flavodoxin <=> 2-C-Methyl-D-erythritol 2,4-cyclodiphosphate + Reduced flavodoxin (R10859, EC 1.17.7.3). Catalysed by (E)-4-hydroxy-3-methylbut-2-enyl-diphosphate synthase: ispG.
7) 1-Hydroxy-2-methyl-2-butenyl 4-diphosphate => Isopentenyl diphosphate. 1-Hydroxy-2-methyl-2-butenyl 4-diphosphate + 2 Reduced ferredoxin + 2 H+ <=> Isopentenyl diphosphate + 2 Oxidized ferredoxin + H2O (R05884, EC 1.17.7.4). Catalysed by 4-hydroxy-3-methylbut-2-en-1-yl diphosphate reductase: HEP85_25855.
8) Isopentenyl diphosphate <=> Dimethylallyl diphosphate (R01123, EC 5.3.3.2). Catalysed by isopentenyl-diphosphate Delta-isomerase: idi (HEP85_33315).

## C10-C20 isoprenoid biosynthesis, bacteria (module M00364, complete in this genome)
1) Dimethylallyl diphosphate + Isopentenyl diphosphate => Geranyl diphosphate. Dimethylallyl diphosphate + Isopentenyl diphosphate <=> Diphosphate + Geranyl diphosphate (R01658, EC 2.5.1.1). Catalysed by geranylgeranyl diphosphate synthase, type I: HEP85_26765, HEP85_33385.
2) Geranyl diphosphate + Isopentenyl diphosphate => trans,trans-Farnesyl diphosphate. Geranyl diphosphate + Isopentenyl diphosphate <=> Diphosphate + trans,trans-Farnesyl diphosphate (R02003, EC 2.5.1.10). Catalysed by geranylgeranyl diphosphate synthase, type I: HEP85_26765, HEP85_33385.
3) trans,trans-Farnesyl diphosphate + Isopentenyl diphosphate => Geranylgeranyl diphosphate. trans,trans-Farnesyl diphosphate + Isopentenyl diphosphate <=> Diphosphate + Geranylgeranyl diphosphate (R02061, EC 2.5.1.29). Catalysed by geranylgeranyl diphosphate synthase, type I: HEP85_26765, HEP85_33385.

## Further reactions
  Acetyl-CoA <=> Acetoacetyl-CoA. 2 Acetyl-CoA <=> CoA + Acetoacetyl-CoA (R00238, EC 2.3.1.9). Catalysed by acetyl-CoA C-acetyltransferase: HEP85_04455, HEP85_17070, HEP85_27525, HEP85_33225.
  trans-Anhydromevalonate 5-phosphate => Isopentenyl phosphate. trans-Anhydromevalonate 5-phosphate <=> Isopentenyl phosphate + CO2 (R12895, EC 4.1.1.126). Catalysed by flavin prenyltransferase: HEP85_23335.
  Geranyl diphosphate + Isopentenyl diphosphate => 2-cis,6-trans-Farnesyl diphosphate. Geranyl diphosphate + Isopentenyl diphosphate <=> 2-cis,6-trans-Farnesyl diphosphate + Diphosphate (R08528, EC 2.5.1.68). Catalysed by short-chain Z-isoprenyl diphosphate synthase: HEP85_25715.
  1-Hydroxy-2-methyl-2-butenyl 4-diphosphate => Dimethylallyl diphosphate. Dimethylallyl diphosphate + 2 Oxidized ferredoxin + H2O <=> 1-Hydroxy-2-methyl-2-butenyl 4-diphosphate + 2 Reduced ferredoxin + 2 H+ (R08210, EC 1.17.7.4). Catalysed by 4-hydroxy-3-methylbut-2-en-1-yl diphosphate reductase: HEP85_25855.
  trans,trans-Farnesyl diphosphate => di-trans,poly-cis-Undecaprenyl diphosphate. trans,trans-Farnesyl diphosphate + 8 Isopentenyl diphosphate <=> di-trans,poly-cis-Undecaprenyl diphosphate + 8 Diphosphate (R06447, EC 2.5.1.31). Catalysed by undecaprenyl diphosphate synthase: HEP85_13830.

## Other genes on the map
  HEP85_01725: non-oxidative hydroxyarylic acid decarboxylases subunit

## Modules complete in this genome
  C10-C20 isoprenoid biosynthesis, bacteria (M00364)
  C10-C20 isoprenoid biosynthesis, archaea (M00365)
  C5 isoprenoid biosynthesis, non-mevalonate pathway (M00096)
